A KEGG organism pathway
Organism: Tolypothrix sp. PCC 7712 (Prokaryotes > Bacteria > Cyanobacteriota > Tolypothrix) (part 2 of 7)
The steps and any description are KEGG's general ones. This genome's genes are matched to them by orthology.

Reaction sequence 10
Step 2: 1-Deoxy-D-xylulose 5-phosphate <=> 2-C-Methyl-D-erythritol 4-phosphate. 2-C-Methyl-D-erythritol 4-phosphate + NADP+ <=> 1-Deoxy-D-xylulose 5-phosphate + NADPH + H+ (R05688, EC 1.1.1.267). Catalysed by 1-deoxy-D-xylulose-5-phosphate reductoisomerase: HGR01_31365.
Step 3: 2-C-Methyl-D-erythritol 4-phosphate <=> 4-(Cytidine 5'-diphospho)-2-C-methyl-D-erythritol. 2-C-Methyl-D-erythritol 4-phosphate + CTP <=> 4-(Cytidine 5'-diphospho)-2-C-methyl-D-erythritol + Diphosphate (R05633, EC 2.7.7.60). Catalysed by 2-C-methyl-D-erythritol 4-phosphate cytidylyltransferase: HGR01_09990.
Step 4: 4-(Cytidine 5'-diphospho)-2-C-methyl-D-erythritol <=> 2-Phospho-4-(cytidine 5'-diphospho)-2-C-methyl-D-erythritol. 4-(Cytidine 5'-diphospho)-2-C-methyl-D-erythritol + ATP <=> 2-Phospho-4-(cytidine 5'-diphospho)-2-C-methyl-D-erythritol + ADP (R05634, EC 2.7.1.148). Catalysed by 4-diphosphocytidyl-2-C-methyl-D-erythritol kinase: HGR01_18880.
Step 5: 2-Phospho-4-(cytidine 5'-diphospho)-2-C-methyl-D-erythritol <=> 2-C-Methyl-D-erythritol 2,4-cyclodiphosphate. 2-Phospho-4-(cytidine 5'-diphospho)-2-C-methyl-D-erythritol <=> 2-C-Methyl-D-erythritol 2,4-cyclodiphosphate + CMP (R05637, EC 4.6.1.12). Catalysed by 2-C-methyl-D-erythritol 2,4-cyclodiphosphate synthase: HGR01_31055.
Step 6: 2-C-Methyl-D-erythritol 2,4-cyclodiphosphate <=> 1-Hydroxy-2-methyl-2-butenyl 4-diphosphate. 2-C-Methyl-D-erythritol 2,4-cyclodiphosphate + 2 Reduced ferredoxin <=> 1-Hydroxy-2-methyl-2-butenyl 4-diphosphate + H2O + 2 Oxidized ferredoxin (R08689, EC 1.17.7.1). Catalysed by (E)-4-hydroxy-3-methylbut-2-enyl-diphosphate synthase: ispG (HGR01_09960). Alternatively: 1-Hydroxy-2-methyl-2-butenyl 4-diphosphate + H2O + Oxidized flavodoxin <=> 2-C-Methyl-D-erythritol 2,4-cyclodiphosphate + Reduced flavodoxin (R10859, EC 1.17.7.3). Catalysed by (E)-4-hydroxy-3-methylbut-2-enyl-diphosphate synthase: ispG.
Step 7: 1-Hydroxy-2-methyl-2-butenyl 4-diphosphate <=> Isopentenyl diphosphate. 1-Hydroxy-2-methyl-2-butenyl 4-diphosphate + 2 Reduced ferredoxin + 2 H+ <=> Isopentenyl diphosphate + 2 Oxidized ferredoxin + H2O (R05884, EC 1.17.7.4). Catalysed by 4-hydroxy-3-methylbut-2-en-1-yl diphosphate reductase: HGR01_13450.
Step 8: Isopentenyl diphosphate <=> Dimethylallyl diphosphate (R01123, EC 5.3.3.2). Catalysed by isopentenyl-diphosphate Delta-isomerase: HGR01_00785.

Reaction sequence 11
Step 1: L-Aspartate <=> 4-Phospho-L-aspartate. ATP + L-Aspartate <=> ADP + 4-Phospho-L-aspartate (R00480, EC 2.7.2.4). Catalysed by aspartate kinase: HGR01_10660.
Step 2: 4-Phospho-L-aspartate <=> L-Aspartate 4-semialdehyde. L-Aspartate 4-semialdehyde + Orthophosphate + NADP+ <=> 4-Phospho-L-aspartate + NADPH + H+ (R02291, EC 1.2.1.11). Catalysed by aspartate-semialdehyde dehydrogenase: HGR01_27110.
Step 3: L-Aspartate 4-semialdehyde <=> (2S,4S)-4-Hydroxy-2,3,4,5-tetrahydrodipicolinate. L-Aspartate 4-semialdehyde + Pyruvate <=> (2S,4S)-4-Hydroxy-2,3,4,5-tetrahydrodipicolinate + H2O (R10147, EC 4.3.3.7). Catalysed by 4-hydroxy-tetrahydrodipicolinate synthase: dapA (HGR01_27115).
Step 4: (2S,4S)-4-Hydroxy-2,3,4,5-tetrahydrodipicolinate <=> 2,3,4,5-Tetrahydrodipicolinate. 2,3,4,5-Tetrahydrodipicolinate + NAD+ + H2O <=> (2S,4S)-4-Hydroxy-2,3,4,5-tetrahydrodipicolinate + NADH + H+ (R04198, EC 1.17.1.8). Catalysed by 4-hydroxy-tetrahydrodipicolinate reductase: HGR01_33930. Alternatively: 2,3,4,5-Tetrahydrodipicolinate + NADP+ + H2O <=> (2S,4S)-4-Hydroxy-2,3,4,5-tetrahydrodipicolinate + NADPH + H+ (R04199, EC 1.17.1.8). Catalysed by 4-hydroxy-tetrahydrodipicolinate reductase: HGR01_33930.
Step 5: 2,3,4,5-Tetrahydrodipicolinate <=> LL-2,6-Diaminoheptanedioate. LL-2,6-Diaminoheptanedioate + 2-Oxoglutarate <=> 2,3,4,5-Tetrahydrodipicolinate + L-Glutamate + H2O (R07613, EC 2.6.1.83). Catalysed by LL-diaminopimelate aminotransferase: HGR01_03875, HGR01_15640, HGR01_31490.
Step 6: LL-2,6-Diaminoheptanedioate <=> meso-2,6-Diaminoheptanedioate (R02735, EC 5.1.1.7). Catalysed by diaminopimelate epimerase: HGR01_09545.
Step 7: meso-2,6-Diaminoheptanedioate <=> L-Lysine. meso-2,6-Diaminoheptanedioate <=> L-Lysine + CO2 (R00451, EC 4.1.1.20). Catalysed by diaminopimelate decarboxylase: lysA (HGR01_12700).

Reaction sequence 12
Step 1: GTP <=> Formamidopyrimidine nucleoside triphosphate. GTP + H2O <=> Formamidopyrimidine nucleoside triphosphate (R00428, EC 3.5.4.16). Catalysed by GTP cyclohydrolase IA: folE (HGR01_07700), folE (HGR01_24645).
Step 2: Formamidopyrimidine nucleoside triphosphate <=> 2,5-Diaminopyrimidine nucleoside triphosphate. Formamidopyrimidine nucleoside triphosphate + H2O <=> 2,5-Diaminopyrimidine nucleoside triphosphate + Formate (R05046, EC 3.5.4.16). Catalysed by GTP cyclohydrolase IA: folE.
Step 3: 2,5-Diaminopyrimidine nucleoside triphosphate <=> 2,5-Diamino-6-(5'-triphosphoryl-3',4'-trihydroxy-2'-oxopentyl)-amino-4-oxopyrimidine (R05048, EC 3.5.4.16). Catalysed by GTP cyclohydrolase IA: folE.
Step 4: 2,5-Diamino-6-(5'-triphosphoryl-3',4'-trihydroxy-2'-oxopentyl)-amino-4-oxopyrimidine <=> 7,8-Dihydroneopterin 3'-triphosphate. 7,8-Dihydroneopterin 3'-triphosphate + H2O <=> 2,5-Diamino-6-(5'-triphosphoryl-3',4'-trihydroxy-2'-oxopentyl)-amino-4-oxopyrimidine (R04639, EC 3.5.4.16). Catalysed by GTP cyclohydrolase IA: folE.
Step 5: 7,8-Dihydroneopterin 3'-triphosphate <=> 6-Carboxy-5,6,7,8-tetrahydropterin. 7,8-Dihydroneopterin 3'-triphosphate + H2O <=> 6-Carboxy-5,6,7,8-tetrahydropterin + Acetaldehyde + Triphosphate (R09959, EC 4.1.2.50). Catalysed by 6-pyruvoyltetrahydropterin/6-carboxytetrahydropterin synthase: HGR01_31575, HGR01_33465.
Step 6: 6-Carboxy-5,6,7,8-tetrahydropterin <=> 7-Carboxy-7-carbaguanine. 6-Carboxy-5,6,7,8-tetrahydropterin <=> 7-Carboxy-7-carbaguanine + Ammonia (R10002, EC 4.3.99.3). Catalysed by 7-carboxy-7-deazaguanine synthase: HGR01_14445.
Step 7: 7-Carboxy-7-carbaguanine <=> 7-Cyano-7-carbaguanine. 2 ATP + Ammonia + 7-Carboxy-7-carbaguanine <=> 2 AMP + 2 Diphosphate + 7-Cyano-7-carbaguanine (R09978, EC 6.3.4.20). Catalysed by 7-cyano-7-deazaguanine synthase: queC (HGR01_07020).
Step 8: 7-Cyano-7-carbaguanine <=> 7-Aminomethyl-7-carbaguanine. 7-Aminomethyl-7-carbaguanine + 2 NADP+ <=> 7-Cyano-7-carbaguanine + 2 NADPH + 2 H+ (R07605, EC 1.7.1.13). Catalysed by 7-cyano-7-deazaguanine reductase: queF (HGR01_10120).

Reaction sequence 13
Step 1: Oxaloacetate + Acetyl-CoA <=> Citrate. Citrate + CoA <=> Acetyl-CoA + H2O + Oxaloacetate (R00351, EC 2.3.3.5). Catalysed by 2-methylcitrate synthase: HGR01_27745.
Step 2: Citrate <=> Isocitrate. Citrate <=> cis-Aconitate + H2O (R01325, EC 4.2.1.3). Catalysed by aconitate hydratase 2 / 2-methylisocitrate dehydratase: acnB (HGR01_12535). Then: Isocitrate <=> cis-Aconitate + H2O (R01900, EC 4.2.1.3). Catalysed by aconitate hydratase 2 / 2-methylisocitrate dehydratase: acnB. Alternatively: Citrate <=> Isocitrate (R01324, EC 4.2.1.3). Catalysed by aconitate hydratase 2 / 2-methylisocitrate dehydratase: acnB.
Step 3: Isocitrate <=> 2-Oxoglutarate. Isocitrate + NADP+ <=> Oxalosuccinate + NADPH + H+ (R01899, EC 1.1.1.42). Catalysed by isocitrate dehydrogenase: HGR01_01465. Then: Oxalosuccinate <=> 2-Oxoglutarate + CO2 (R00268, EC 1.1.1.42). Catalysed by isocitrate dehydrogenase: HGR01_01465. Alternatively: Isocitrate + NADP+ <=> 2-Oxoglutarate + CO2 + NADPH + H+ (R00267, EC 1.1.1.42). Catalysed by isocitrate dehydrogenase: HGR01_01465.

Reaction sequence 14
Step 1: D-Fructose 6-phosphate <=> D-Glucosamine 6-phosphate. L-Glutamine + D-Fructose 6-phosphate <=> L-Glutamate + D-Glucosamine 6-phosphate (R00768, EC 2.6.1.16). Catalysed by glutamine---fructose-6-phosphate transaminase (isomerizing): glmS (HGR01_09195).
Step 2: D-Glucosamine 6-phosphate <=> alpha-D-Glucosamine 1-phosphate. alpha-D-Glucosamine 1-phosphate <=> D-Glucosamine 6-phosphate (R02060, EC 5.4.2.10). Catalysed by phosphoglucosamine mutase: HGR01_16190.
Step 3: alpha-D-Glucosamine 1-phosphate <=> N-Acetyl-alpha-D-glucosamine 1-phosphate. Acetyl-CoA + alpha-D-Glucosamine 1-phosphate <=> CoA + N-Acetyl-alpha-D-glucosamine 1-phosphate (R05332, EC 2.3.1.157). Catalysed by bifunctional UDP-N-acetylglucosamine pyrophosphorylase / glucosamine-1-phosphate N-acetyltransferase: glmU (HGR01_24930).
Step 4: N-Acetyl-alpha-D-glucosamine 1-phosphate <=> UDP-N-acetyl-alpha-D-glucosamine. UTP + N-Acetyl-alpha-D-glucosamine 1-phosphate <=> Diphosphate + UDP-N-acetyl-alpha-D-glucosamine (R00416, EC 2.7.7.23). Catalysed by bifunctional UDP-N-acetylglucosamine pyrophosphorylase / glucosamine-1-phosphate N-acetyltransferase: glmU.
Step 5: UDP-N-acetyl-alpha-D-glucosamine <=> UDP-N-acetyl-3-(1-carboxyvinyl)-D-glucosamine. Phosphoenolpyruvate + UDP-N-acetyl-alpha-D-glucosamine <=> UDP-N-acetyl-3-(1-carboxyvinyl)-D-glucosamine + Orthophosphate (R00660, EC 2.5.1.7). Catalysed by UDP-N-acetylglucosamine 1-carboxyvinyltransferase: murA (HGR01_32285).
Step 6: UDP-N-acetyl-3-(1-carboxyvinyl)-D-glucosamine <=> UDP-N-acetylmuramate. UDP-N-acetylmuramate + NAD+ <=> UDP-N-acetyl-3-(1-carboxyvinyl)-D-glucosamine + NADH + H+ (R03191, EC 1.3.1.98). Catalysed by UDP-N-acetylmuramate dehydrogenase: murB (HGR01_25945). Alternatively: UDP-N-acetylmuramate + NADP+ <=> UDP-N-acetyl-3-(1-carboxyvinyl)-D-glucosamine + NADPH + H+ (R03192, EC 1.3.1.98). Catalysed by UDP-N-acetylmuramate dehydrogenase: murB.

Reaction sequence 15
Step 1: Chorismate <=> Anthranilate. Chorismate + Ammonia <=> Anthranilate + Pyruvate + H2O (R00985, EC 4.1.3.27). Catalysed by anthranilate synthase component I: trpE (HGR01_34985); anthranilate synthase component II: HGR01_25120. Alternatively: Chorismate + L-Glutamine <=> Anthranilate + Pyruvate + L-Glutamate (R00986, EC 4.1.3.27). Catalysed by anthranilate synthase component I: trpE; anthranilate synthase component II: HGR01_25120.
Step 2: Anthranilate <=> N-(5-Phospho-D-ribosyl)anthranilate. N-(5-Phospho-D-ribosyl)anthranilate + Diphosphate <=> Anthranilate + 5-Phospho-alpha-D-ribose 1-diphosphate (R01073, EC 2.4.2.18). Catalysed by anthranilate phosphoribosyltransferase: trpD (HGR01_12180).
Step 3: N-(5-Phospho-D-ribosyl)anthranilate <=> 1-(2-Carboxyphenylamino)-1-deoxy-D-ribulose 5-phosphate (R03509, EC 5.3.1.24). Catalysed by phosphoribosylanthranilate isomerase: HGR01_07705.
Step 4: 1-(2-Carboxyphenylamino)-1-deoxy-D-ribulose 5-phosphate <=> Indoleglycerol phosphate. 1-(2-Carboxyphenylamino)-1-deoxy-D-ribulose 5-phosphate <=> Indoleglycerol phosphate + CO2 + H2O (R03508, EC 4.1.1.48). Catalysed by indole-3-glycerol phosphate synthase: trpC (HGR01_33035).
Step 5: Indoleglycerol phosphate <=> L-Tryptophan. L-Serine + Indoleglycerol phosphate <=> L-Tryptophan + D-Glyceraldehyde 3-phosphate + H2O (R02722, EC 4.2.1.20). Catalysed by tryptophan synthase alpha chain: trpA (HGR01_07485); tryptophan synthase beta chain: trpB (HGR01_02505).

Reaction sequence 16
Step 1: L-Aspartate <=> 4-Phospho-L-aspartate. Reaction R00480 (HGR01_10660), as in step 1 of reaction sequence 11.
Step 2: 4-Phospho-L-aspartate <=> L-Aspartate 4-semialdehyde. Reaction R02291 (HGR01_27110), as in step 2 of reaction sequence 11.
Step 3: L-Aspartate 4-semialdehyde <=> L-Homoserine. L-Homoserine + NAD+ <=> L-Aspartate 4-semialdehyde + NADH + H+ (R01773, EC 1.1.1.3). Catalysed by homoserine dehydrogenase: HGR01_01505. Alternatively: L-Homoserine + NADP+ <=> L-Aspartate 4-semialdehyde + NADPH + H+ (R01775, EC 1.1.1.3). Catalysed by homoserine dehydrogenase: HGR01_01505.
Step 4: L-Homoserine <=> O-Phospho-L-homoserine. ATP + L-Homoserine <=> ADP + O-Phospho-L-homoserine (R01771, EC 2.7.1.39). Catalysed by homoserine kinase: HGR01_19500.
Step 5: O-Phospho-L-homoserine <=> L-Threonine. O-Phospho-L-homoserine + H2O <=> L-Threonine + Orthophosphate (R01466, EC 4.2.3.1). Catalysed by threonine synthase: HGR01_09520, HGR01_32435.

Reaction sequence 17
Step 1: D-Glucose 1-phosphate <=> ADP-glucose. ATP + D-Glucose 1-phosphate <=> Diphosphate + ADP-glucose (R00948, EC 2.7.7.27). Catalysed by glucose-1-phosphate adenylyltransferase: HGR01_09580.
Step 2: ADP-glucose <=> Amylose. ADP-glucose + Amylose <=> ADP + Amylose (R02421, EC 2.4.1.21). Catalysed by starch synthase: glgA (HGR01_06090), glgA (HGR01_29990).
Step 3: Amylose <=> Starch (R02110, EC 2.4.1.18). Catalysed by 1,4-alpha-glucan branching enzyme: HGR01_21905, glgB (HGR01_35570); 1,4-alpha-glucan branching enzyme: HGR01_21065.
Step 4: Starch <=> Maltodextrin. Starch + n H2O <=> (n+1) Maltodextrin (R11261, EC 3.2.1.68). Catalysed by isoamylase: glgX (HGR01_09370).
Step 5: Maltodextrin <=> 1-alpha-D-[(1->4)-alpha-D-Glucosyl](n-1)-alpha-D-glucopyranoside (R01824, EC 5.4.99.15). Catalysed by (1->4)-alpha-D-glucan 1-alpha-D-glucosylmutase: treY (HGR01_17160).
Step 6: 1-alpha-D-[(1->4)-alpha-D-Glucosyl](n-1)-alpha-D-glucopyranoside <=> alpha,alpha-Trehalose. 1-alpha-D-[(1->4)-alpha-D-Glucosyl](n-1)-alpha-D-glucopyranoside + H2O <=> alpha,alpha-Trehalose + Maltodextrin (R11256, EC 3.2.1.141). Catalysed by maltooligosyltrehalose trehalohydrolase: treZ (HGR01_17165).

Reaction sequence 18 (genes listed for only part of it)
Step 1: AMP <=> IMP. Reaction R00181. No gene is listed for this step.
Step 2: IMP <=> Inosine. IMP + H2O <=> Inosine + Orthophosphate (R01126, EC 3.1.3.5). Catalysed by 5'/3'-nucleotidase: surE (HGR01_24800), surE (HGR01_33615).
Step 3: From the substrate of step 1: AMP <=> Adenosine. AMP + H2O <=> Adenosine + Orthophosphate (R00183, EC 3.1.3.5). Catalysed by 5'/3'-nucleotidase: surE.
Step 4: Adenosine <=> Inosine. Adenosine + H2O <=> Inosine + Ammonia (R01560, EC 3.5.4.4). Catalysed by adenosine deaminase: HGR01_12030; purine-nucleoside/S-methyl-5'-thioadenosine phosphorylase / adenosine deaminase: pgeF (HGR01_34505).
Step 5: Inosine <=> Hypoxanthine. Inosine + Orthophosphate <=> Hypoxanthine + alpha-D-Ribose 1-phosphate (R01863, EC 2.4.2.1). Catalysed by purine-nucleoside/S-methyl-5'-thioadenosine phosphorylase / adenosine deaminase: pgeF.
Step 6: Hypoxanthine <=> Xanthine. Hypoxanthine + NAD+ + H2O <=> Xanthine + NADH + H+ (R01768, EC 1.17.1.4). Catalysed by xanthine dehydrogenase YagR molybdenum-binding subunit: HGR01_29485; xanthine dehydrogenase YagS FAD-binding subunit: HGR01_29480; xanthine dehydrogenase YagT iron-sulfur-binding subunit: HGR01_29475.
Step 7: Xanthine <=> Urate. Xanthine + NAD+ + H2O <=> Urate + NADH + H+ (R02103, EC 1.17.1.4). Catalysed by xanthine dehydrogenase YagR molybdenum-binding subunit: HGR01_29485; xanthine dehydrogenase YagS FAD-binding subunit: HGR01_29480; xanthine dehydrogenase YagT iron-sulfur-binding subunit: HGR01_29475.

Reaction sequence 19
Step 1: Ammonia <=> L-Glutamine. ATP + L-Glutamate + Ammonia <=> ADP + Orthophosphate + L-Glutamine (R00253, EC 6.3.1.2). Catalysed by glutamine synthetase: glnA (HGR01_20770).
Step 2: L-Glutamine <=> Carbamoyl phosphate. 2 ATP + L-Glutamine + HCO3- + H2O <=> 2 ADP + Orthophosphate + L-Glutamate + Carbamoyl phosphate (R00575, EC 6.3.5.5). Catalysed by carbamoyl-phosphate synthase large subunit: carB (HGR01_30895); carbamoyl-phosphate synthase small subunit: carA (HGR01_12190).
Step 3: Carbamoyl phosphate <=> L-Citrulline. Carbamoyl phosphate + L-Ornithine <=> Orthophosphate + L-Citrulline (R01398, EC 2.1.3.3). Catalysed by ornithine carbamoyltransferase: argF (HGR01_22455).
Step 4: L-Citrulline <=> N-(L-Arginino)succinate. ATP + L-Citrulline + L-Aspartate <=> AMP + Diphosphate + N-(L-Arginino)succinate (R01954, EC 6.3.4.5). Catalysed by argininosuccinate synthase: HGR01_07795.
Step 5: N-(L-Arginino)succinate <=> L-Arginine. N-(L-Arginino)succinate <=> Fumarate + L-Arginine (R01086, EC 4.3.2.1). Catalysed by argininosuccinate lyase: argH (HGR01_31090).
Step 6: L-Arginine <=> CO2 + Ammonia. L-Arginine + 2 H2O <=> L-Ornithine + CO2 + 2 Ammonia (R13308, EC 3.5.3.27). Catalysed by arginine dihydrolase / ornithine cyclodeaminase: HGR01_06840.

Reaction sequence 20
Step 1: L-Glutamate <=> N-Acetyl-L-glutamate. Acetyl-CoA + L-Glutamate <=> CoA + N-Acetyl-L-glutamate (R00259, EC 2.3.1.1). Catalysed by amino-acid N-acetyltransferase: HGR01_25625; glutamate N-acetyltransferase / amino-acid N-acetyltransferase: argJ (HGR01_22060), argJ (HGR01_27310).
Step 2: N-Acetyl-L-glutamate <=> N-Acetyl-L-glutamate 5-phosphate. ATP + N-Acetyl-L-glutamate <=> ADP + N-Acetyl-L-glutamate 5-phosphate (R02649, EC 2.7.2.8). Catalysed by acetylglutamate kinase: argB (HGR01_08480).
Step 3: N-Acetyl-L-glutamate 5-phosphate <=> N-Acetyl-L-glutamate 5-semialdehyde. N-Acetyl-L-glutamate 5-semialdehyde + Orthophosphate + NADP+ <=> N-Acetyl-L-glutamate 5-phosphate + NADPH + H+ (R03443, EC 1.2.1.38). Catalysed by N-acetyl-gamma-glutamyl-phosphate reductase: HGR01_02055.
Step 4: N-Acetyl-L-glutamate 5-semialdehyde <=> N-Acetylornithine. N-Acetylornithine + 2-Oxoglutarate <=> N-Acetyl-L-glutamate 5-semialdehyde + L-Glutamate (R02283, EC 2.6.1.11). Catalysed by acetylornithine/N-succinyldiaminopimelate aminotransferase: HGR01_02210.
Step 5: N-Acetylornithine <=> L-Ornithine. N-Acetylornithine + L-Glutamate <=> L-Ornithine + N-Acetyl-L-glutamate (R02282, EC 2.3.1.35). Catalysed by glutamate N-acetyltransferase / amino-acid N-acetyltransferase: argJ.

Reaction sequence 21
Step 1: IMP <=> Xanthosine 5'-phosphate. IMP + NAD+ + H2O <=> Xanthosine 5'-phosphate + NADH + H+ (R01130, EC 1.1.1.205). Catalysed by IMP dehydrogenase: HGR01_06595.
Step 2: Xanthosine 5'-phosphate <=> GMP. ATP + Xanthosine 5'-phosphate + Ammonia <=> AMP + Diphosphate + GMP (R01230, EC 6.3.5.2). Catalysed by GMP synthase (glutamine-hydrolysing): guaA (HGR01_17735). Alternatively: ATP + Xanthosine 5'-phosphate + L-Glutamine + H2O <=> AMP + Diphosphate + GMP + L-Glutamate (R01231, EC 6.3.5.2). Catalysed by GMP synthase (glutamine-hydrolysing): guaA.
Step 3: GMP <=> GDP. ATP + GMP <=> ADP + GDP (R00332, EC 2.7.4.8). Catalysed by guanylate kinase: gmk (HGR01_31705).
Step 4: GDP <=> GTP. ATP + GDP <=> ADP + GTP (R00330, EC 2.7.4.6). Catalysed by nucleoside-diphosphate kinase: ndk (HGR01_08525).

Reaction sequence 22
Step 1: UMP <=> UDP. ATP + UMP <=> ADP + UDP (R00158, EC 2.7.4.22). Catalysed by uridylate kinase: HGR01_35625.
Step 2: UDP <=> UTP. ATP + UDP <=> ADP + UTP (R00156, EC 2.7.4.6). Catalysed by nucleoside-diphosphate kinase: ndk.
Step 3: UTP <=> CTP. ATP + UTP + Ammonia <=> ADP + Orthophosphate + CTP (R00571, EC 6.3.4.2). Catalysed by CTP synthase: HGR01_06875. Alternatively: ATP + UTP + L-Glutamine + H2O <=> ADP + Orthophosphate + CTP + L-Glutamate (R00573, EC 6.3.4.2). Catalysed by CTP synthase: HGR01_06875.
Step 4: CTP <=> CDP. ATP + CDP <=> ADP + CTP (R00570, EC 2.7.4.6). Catalysed by nucleoside-diphosphate kinase: ndk.

Reaction sequence 23
Step 1: L-Aspartate <=> Iminoaspartate. L-Aspartate + Oxygen <=> Iminoaspartate + Hydrogen peroxide (R00481, EC 1.4.3.16). Catalysed by L-aspartate oxidase: nadB (HGR01_35450).
Step 2: Iminoaspartate <=> Quinolinate. Quinolinate + 2 H2O + Orthophosphate <=> Iminoaspartate + Glycerone phosphate (R04292, EC 2.5.1.72). Catalysed by quinolinate synthase: nadA (HGR01_26995).
Step 3: Quinolinate <=> Nicotinate D-ribonucleotide. Nicotinate D-ribonucleotide + Diphosphate + CO2 <=> Quinolinate + 5-Phospho-alpha-D-ribose 1-diphosphate (R03348, EC 2.4.2.19). Catalysed by nicotinate-nucleotide pyrophosphorylase (carboxylating): HGR01_22300.
Step 4: Nicotinate D-ribonucleotide <=> Deamino-NAD+. ATP + Nicotinate D-ribonucleotide <=> Diphosphate + Deamino-NAD+ (R03005, EC 2.7.7.18). Catalysed by nicotinate-nucleotide adenylyltransferase: nadD (HGR01_25955), HGR01_26860.
Step 5: Deamino-NAD+ <=> NAD+. ATP + Deamino-NAD+ + L-Glutamine + H2O <=> AMP + Diphosphate + NAD+ + L-Glutamate (R00257, EC 6.3.5.1). Catalysed by NAD+ synthase (glutamine-hydrolysing): HGR01_26870.

Reaction sequence 24
Step 1: Pantothenate <=> D-4'-Phosphopantothenate. ATP + Pantothenate <=> ADP + D-4'-Phosphopantothenate (R03018, EC 2.7.1.33). Catalysed by type III pantothenate kinase: HGR01_31125.
Step 2: D-4'-Phosphopantothenate <=> (R)-4'-Phosphopantothenoyl-L-cysteine. CTP + D-4'-Phosphopantothenate + L-Cysteine <=> CMP + Diphosphate + (R)-4'-Phosphopantothenoyl-L-cysteine (R04231, EC 6.3.2.5). Catalysed by phosphopantothenoylcysteine decarboxylase / phosphopantothenate---cysteine ligase: coaBC (HGR01_19575).
Step 3: (R)-4'-Phosphopantothenoyl-L-cysteine <=> Pantetheine 4'-phosphate. (R)-4'-Phosphopantothenoyl-L-cysteine <=> Pantetheine 4'-phosphate + CO2 (R03269, EC 4.1.1.36). Catalysed by phosphopantothenoylcysteine decarboxylase / phosphopantothenate---cysteine ligase: coaBC.
Step 4: Pantetheine 4'-phosphate <=> Dephospho-CoA. ATP + Pantetheine 4'-phosphate <=> Diphosphate + Dephospho-CoA (R03035, EC 2.7.7.3). Catalysed by pantetheine-phosphate adenylyltransferase: coaD (HGR01_35480).
Step 5: Dephospho-CoA <=> CoA. ATP + Dephospho-CoA <=> ADP + CoA (R00130, EC 2.7.1.24). Catalysed by dephospho-CoA kinase: HGR01_32045.

Reaction sequence 25
Step 1: GTP <=> (8S)-3',8-Cyclo-7,8-dihydroguanosine 5'-triphosphate. GTP + S-Adenosyl-L-methionine + Reduced acceptor <=> (8S)-3',8-Cyclo-7,8-dihydroguanosine 5'-triphosphate + 5'-Deoxyadenosine + L-Methionine + Acceptor (R09394, EC 4.1.99.22). Catalysed by GTP 3',8-cyclase: moaA (HGR01_30640).
Step 2: (8S)-3',8-Cyclo-7,8-dihydroguanosine 5'-triphosphate <=> Precursor Z. (8S)-3',8-Cyclo-7,8-dihydroguanosine 5'-triphosphate + H2O <=> Precursor Z + Diphosphate (R11372, EC 4.6.1.17). Catalysed by cyclic pyranopterin monophosphate synthase: moaC (HGR01_12640).
Step 3: Precursor Z <=> Molybdopterin. Precursor Z + 2 Thiocarboxy-[sulfur-carrier protein] <=> Molybdopterin + 2 Sulfur-carrier protein (R09395, EC 2.8.1.12). Catalysed by molybdopterin synthase catalytic subunit: HGR01_21865.
Step 4: Molybdopterin <=> Adenylated molybdopterin. ATP + Molybdopterin <=> Diphosphate + Adenylated molybdopterin (R09726, EC 2.7.7.75). Catalysed by molybdopterin adenylyltransferase: HGR01_33975.
Step 5: Adenylated molybdopterin <=> Molybdoenzyme molybdenum cofactor. Adenylated molybdopterin + Molybdate <=> Molybdoenzyme molybdenum cofactor + AMP + H2O (R09735, EC 2.10.1.1). Catalysed by molybdopterin molybdotransferase: HGR01_13200.

Reaction sequence 26
Step 1: Pimeloyl-[acyl-carrier protein] <=> 8-Amino-7-oxononanoate. Pimeloyl-[acyl-carrier protein] + L-Alanine <=> 8-Amino-7-oxononanoate + Acyl-carrier protein + CO2 (R10124, EC 2.3.1.47). Catalysed by 8-amino-7-oxononanoate synthase: HGR01_16840, bioF (HGR01_19840).
Step 2: New starting compound: Pimeloyl-CoA <=> 8-Amino-7-oxononanoate. Pimeloyl-CoA + L-Alanine <=> 8-Amino-7-oxononanoate + CoA + CO2 (R03210, EC 2.3.1.47). Catalysed by 8-amino-7-oxononanoate synthase: HGR01_16840, bioF.
Step 3: 8-Amino-7-oxononanoate <=> 8-Amino-7-(carboxyamino)nonanoate. 8-Amino-7-oxononanoate + Protein lysine + CO2 <=> 8-Amino-7-(carboxyamino)nonanoate + [Protein]-(S)-2-amino-6-oxohexanoate (R12935, EC 2.6.1.121). Catalysed by 8-amino-7-oxononanoate carboxylating dehydrogenase: HGR01_21015.
Step 4: 8-Amino-7-(carboxyamino)nonanoate <=> Dethiobiotin. 8-Amino-7-(carboxyamino)nonanoate + ATP <=> Dethiobiotin + ADP + Orthophosphate (R12934, EC 6.3.3.3). Catalysed by dethiobiotin synthetase: bioD (HGR01_04235).
Step 5: Dethiobiotin <=> Biotin. Dethiobiotin + Sulfur donor + 2 S-Adenosyl-L-methionine + 2 e- + 2 H+ <=> Biotin + 2 L-Methionine + 2 5'-Deoxyadenosine (R01078, EC 2.8.1.6). Catalysed by biotin synthase: bioB (HGR01_33535).

Reaction sequence 27
Step 1: D-Fructose 6-phosphate <=> D-Mannose 6-phosphate. D-Mannose 6-phosphate <=> D-Fructose 6-phosphate (R00772, EC 5.3.1.8). Catalysed by mannose-6-phosphate isomerase: HGR01_13905, HGR01_31410.
Step 2: D-Mannose 6-phosphate <=> D-Mannose 1-phosphate (R01818, EC 5.4.2.8). Catalysed by mannose-1-phosphate guanylyltransferase / phosphomannomutase: HGR01_03385.
Step 3: D-Mannose 1-phosphate <=> GDP-mannose. GTP + D-Mannose 1-phosphate <=> Diphosphate + GDP-mannose (R00885, EC 2.7.7.13). Catalysed by mannose-1-phosphate guanylyltransferase: HGR01_08515; mannose-1-phosphate guanylyltransferase: HGR01_10280; mannose-1-phosphate guanylyltransferase / phosphomannomutase: HGR01_03385.
Step 4: GDP-mannose <=> GDP-4-dehydro-6-deoxy-D-mannose. GDP-mannose <=> GDP-4-dehydro-6-deoxy-D-mannose + H2O (R00888, EC 4.2.1.47). Catalysed by GDPmannose 4,6-dehydratase: gmd (HGR01_01670), HGR01_06180, HGR01_32660.
Step 5: GDP-4-dehydro-6-deoxy-D-mannose <=> GDP-4-amino-4,6-dideoxy-alpha-D-mannose. GDP-4-amino-4,6-dideoxy-alpha-D-mannose + 2-Oxoglutarate <=> GDP-4-dehydro-6-deoxy-D-mannose + L-Glutamate (R10460, EC 2.6.1.102). Catalysed by perosamine synthetase: HGR01_15105.

Reaction sequence 28
Step 1: IMP <=> N6-(1,2-Dicarboxyethyl)-AMP. GTP + IMP + L-Aspartate <=> GDP + Orthophosphate + N6-(1,2-Dicarboxyethyl)-AMP (R01135, EC 6.3.4.4). Catalysed by adenylosuccinate synthase: HGR01_12040.
Step 2: N6-(1,2-Dicarboxyethyl)-AMP <=> AMP. N6-(1,2-Dicarboxyethyl)-AMP <=> Fumarate + AMP (R01083, EC 4.3.2.2). Catalysed by adenylosuccinate lyase: HGR01_07875.
Step 3: AMP <=> ADP. ATP + AMP <=> 2 ADP (R00127, EC 2.7.4.3). Catalysed by adenylate kinase: HGR01_08895, HGR01_14245.
Step 4: ADP <=> ATP. ATP + NDP <=> ADP + Nucleoside triphosphate (R00331, EC 2.7.4.6). Catalysed by nucleoside-diphosphate kinase: ndk.

Reaction sequence 29
Step 1: L-Arginine <=> Agmatine. L-Arginine <=> Agmatine + CO2 (R00566, EC 4.1.1.19). Catalysed by arginine decarboxylase: speA (HGR01_08520).
Step 2: Agmatine <=> Putrescine. Agmatine + H2O <=> Putrescine + Urea (R01157, EC 3.5.3.11). Catalysed by agmatinase: HGR01_07940.
Step 3: New starting compound: S-Adenosyl-L-methionine <=> S-Adenosylmethioninamine. S-Adenosyl-L-methionine + H+ <=> S-Adenosylmethioninamine + CO2 (R00178, EC 4.1.1.50). Catalysed by S-adenosylmethionine decarboxylase: HGR01_02835.
Step 4: S-Adenosylmethioninamine + Putrescine <=> Spermidine. S-Adenosylmethioninamine + Putrescine <=> 5'-Methylthioadenosine + Spermidine (R01920, EC 2.5.1.16). Catalysed by spermidine synthase: HGR01_02820.

Reaction sequence 30
Step 1: Sulfate <=> Adenylyl sulfate. ATP + Sulfate <=> Diphosphate + Adenylyl sulfate (R00529, EC 2.7.7.4). Catalysed by sulfate adenylyltransferase: sat (HGR01_13360).
Step 2: Adenylyl sulfate <=> 3'-Phosphoadenylyl sulfate. ATP + Adenylyl sulfate <=> ADP + 3'-Phosphoadenylyl sulfate (R00509, EC 2.7.1.25). Catalysed by adenylylsulfate kinase: cysC (HGR01_37960).
Step 3: 3'-Phosphoadenylyl sulfate <=> Sulfite. Thioredoxin + 3'-Phosphoadenylyl sulfate <=> Thioredoxin disulfide + Sulfite + Adenosine 3',5'-bisphosphate (R02021, EC 1.8.4.8). Catalysed by phosphoadenosine phosphosulfate reductase: cysH (HGR01_12475).
Step 4: Sulfite <=> Hydrogen sulfide. Hydrogen sulfide + 6 Oxidized ferredoxin + 3 H2O <=> Sulfite + 6 Reduced ferredoxin + 6 H+ (R00859, EC 1.8.7.1). Catalysed by sulfite reductase (ferredoxin): sir (HGR01_03040).

Reaction sequence 31
Step 1: Glycine + Lipoylprotein <=> [Protein]-S8-aminomethyldihydrolipoyllysine + CO2 (R03425, EC 1.4.4.2). Catalysed by glycine cleavage system P protein (glycine dehydrogenase): gcvP (HGR01_10075).
Step 2: [Protein]-S8-aminomethyldihydrolipoyllysine + Tetrahydrofolate <=> Dihydrolipoylprotein + 5,10-Methylenetetrahydrofolate + Ammonia (R04125, EC 2.1.2.10). Catalysed by glycine cleavage system T protein (aminomethyltransferase): gcvT (HGR01_10055).
Step 3: Dihydrolipoylprotein <=> Lipoylprotein. Dihydrolipoylprotein + NAD+ <=> Lipoylprotein + NADH + H+ (R03815, EC 1.8.1.4). Catalysed by dihydrolipoyl dehydrogenase: lpdA (HGR01_33030).
Step 4: From the substrate of step 2: Glycine + Tetrahydrofolate <=> Ammonia + 5,10-Methylenetetrahydrofolate. Glycine + Tetrahydrofolate + NAD+ <=> 5,10-Methylenetetrahydrofolate + Ammonia + CO2 + NADH + H+ (R01221, EC 1.4.1.27). Catalysed by glycine cleavage system P protein (glycine dehydrogenase): gcvP; dihydrolipoyl dehydrogenase: lpdA; glycine cleavage system T protein (aminomethyltransferase): gcvT; glycine cleavage system H protein: gcvH (HGR01_10065).

Reaction sequence 32
Step 1: 3-Methyl-2-oxobutanoic acid + Acetyl-CoA <=> alpha-Isopropylmalate. alpha-Isopropylmalate + CoA <=> Acetyl-CoA + 3-Methyl-2-oxobutanoic acid + H2O (R01213, EC 2.3.3.13). Catalysed by 2-isopropylmalate synthase: HGR01_06485, cimA (HGR01_16700), HGR01_24840.
Step 2: alpha-Isopropylmalate => (2R,3S)-3-Isopropylmalate. alpha-Isopropylmalate <=> 2-Isopropylmaleate + H2O (R03968, EC 4.2.1.33). Catalysed by 3-isopropylmalate/(R)-2-methylmalate dehydratase large subunit: leuC (HGR01_03495); 3-isopropylmalate/(R)-2-methylmalate dehydratase small subunit: leuD (HGR01_03490). Then: (2R,3S)-3-Isopropylmalate <=> 2-Isopropylmaleate + H2O (R04001, EC 4.2.1.33). Catalysed by 3-isopropylmalate/(R)-2-methylmalate dehydratase large subunit: leuC; 3-isopropylmalate/(R)-2-methylmalate dehydratase small subunit: leuD.
Step 3: (2R,3S)-3-Isopropylmalate <=> 4-Methyl-2-oxopentanoate. (2R,3S)-3-Isopropylmalate + NAD+ <=> (2S)-2-Isopropyl-3-oxosuccinate + NADH + H+ (R04426, EC 1.1.1.85). Catalysed by 3-isopropylmalate dehydrogenase: leuB (HGR01_10940). Then: 4-Methyl-2-oxopentanoate + CO2 <=> (2S)-2-Isopropyl-3-oxosuccinate (R01652). Non-enzymatic.

Reaction sequence 33 (genes listed for only part of it)
Step 1: Acetyl-CoA <=> Malonyl-CoA. ATP + Acetyl-CoA + HCO3- <=> ADP + Orthophosphate + Malonyl-CoA (R00742, EC 6.4.1.2). Catalysed by acetyl-CoA carboxylase, biotin carboxylase subunit: accC (HGR01_15040); acetyl-CoA carboxylase carboxyl transferase subunit alpha: HGR01_07690; acetyl-CoA carboxylase carboxyl transferase subunit beta: HGR01_10925; acetyl-CoA carboxylase biotin carboxyl carrier protein: accB (HGR01_25990).
Step 2: Malonyl-CoA <=> Malonyl-[acyl-carrier protein]. Malonyl-CoA + Acyl-carrier protein <=> CoA + Malonyl-[acyl-carrier protein] (R01626, EC 2.3.1.39). Catalysed by [acyl-carrier-protein] S-malonyltransferase: fabD (HGR01_06670).
Step 3: From the substrate of step 1: Acetyl-CoA <=> Acetyl-[acyl-carrier protein]. Reaction R01624. No gene is listed for this step.
Step 4: Acetyl-[acyl-carrier protein] + Malonyl-[acyl-carrier protein] <=> Acetoacetyl-[acp]. Reaction R04355 (HGR01_07270, fabF), as in step 1 of reaction sequence 1.
- Alternative to steps 3-4: Acetyl-CoA + Malonyl-[acyl-carrier protein] <=> Acetoacetyl-[acp]. Acetyl-CoA + Malonyl-[acyl-carrier protein] <=> Acetoacetyl-[acp] + CoA + CO2 (R10707, EC 2.3.1.180). Catalysed by 3-oxoacyl-[acyl-carrier-protein] synthase III: HGR01_06665.

Reaction sequence 34
Step 1: Pyruvate + Thiamin diphosphate => 2-(alpha-Hydroxyethyl)thiamine diphosphate. Pyruvate + Thiamin diphosphate <=> 2-(alpha-Hydroxyethyl)thiamine diphosphate + CO2 (R00014, EC 1.2.4.1, 2.2.1.6). Catalysed by pyruvate dehydrogenase E1 component subunit alpha: pdhA (HGR01_21960); pyruvate dehydrogenase E1 component subunit beta: HGR01_31795; acetolactate synthase I/II/III large subunit: HGR01_00345, ilvB (HGR01_03540); acetolactate synthase I/III small subunit: ilvN (HGR01_31330).
Step 2: 2-(alpha-Hydroxyethyl)thiamine diphosphate + Enzyme N6-(lipoyl)lysine <=> [Dihydrolipoyllysine-residue acetyltransferase] S-acetyldihydrolipoyllysine + Thiamin diphosphate (R03270, EC 1.2.4.1). Catalysed by pyruvate dehydrogenase E1 component subunit alpha: pdhA; pyruvate dehydrogenase E1 component subunit beta: HGR01_31795.
Step 3: [Dihydrolipoyllysine-residue acetyltransferase] S-acetyldihydrolipoyllysine => Acetyl-CoA + Enzyme N6-(dihydrolipoyl)lysine. Acetyl-CoA + Enzyme N6-(dihydrolipoyl)lysine <=> CoA + [Dihydrolipoyllysine-residue acetyltransferase] S-acetyldihydrolipoyllysine (R02569, EC 2.3.1.12). Catalysed by pyruvate dehydrogenase E2 component (dihydrolipoyllysine-residue acetyltransferase): HGR01_10105.

The pathway described above: Metabolic pathways - Tolypothrix sp. PCC 7712
KEGG pathway toz01100
